Serine and Glycine metabolism in Lactococcus lactis
Subsystem of Lactococcus lactis genome-scale model (opencobra/cobratoolbox), a genome-scale metabolic model of Lactococcus lactis. It holds 7 reactions.

- 3-phospho-D-glycerate + NAD(+) ⇌ 3-phosphohydroxypyruvate + NADH in the cytoplasm. serA, no gene assigned.
- 2-oxoglutarate + phosphoserine ⇌ 3-phosphohydroxypyruvate + L-glutamate in the cytoplasm. serC, no gene assigned.
- H2O + phosphoserine ⇌ L-serine + phosphate in the cytoplasm. serB, no gene assigned.
- L-serine → NH3 + pyruvate in the cytoplasm. sdaB, no gene assigned.
- L-serine → NH3 + pyruvate in the cytoplasm. sdaA, no gene assigned.
- 5,10-methylenetetrahydrofolate + glycine + H2O ⇌ L-serine + tetrahydrofolate in the cytoplasm. glyA, no gene assigned.
- L-threonine ⇌ acetaldehyde + glycine in the cytoplasm. unk, no gene assigned.